Methionine and cysteine metabolism in Bacteroides vulgatus ERR2230091
Subsystem of AGORA2 Bacteroides vulgatus ERR2230091, a genome-scale metabolic model of Bacteroides vulgatus ERR2230091, version 2.01. It holds 15 reactions and 17 genes.

1. S-adenosylhomocysteine nucleosidase reversible (AHCYSNS_r), EC 3.2.2.9
   S-Adenosyl-L-homocysteine + H2O <=> Adenine + S-Ribosyl-L-homocysteine  (cytosol)
   Genes: ERR2230091.contigs.RAST.CDS.2414 and ERR2230091.contigs.RAST.CDS.2414
   MetaNetX MNXR579

2. S-ribosylhomocysteine cleavage enzyme (RHCCE), EC 4.4.1.21
   S-Ribosyl-L-homocysteine => 4,5-dihydroxy-2,3-pentanedione + L-homocysteine  (cytosol)
   Genes: ERR2230091.contigs.RAST.CDS.2415
   MetaNetX MNXR4623

3. O-Acetyl-L-homoserine acetate-lyase (AHSERL3), EC 2.5.1.49
   O-Acetyl-L-homoserine + Reduced thioredoxin + thiosulfate(2-) <=> Acetate + H+ + L-homocysteine + Sulfite + Oxidized thioredoxin  (cytosol)
   Genes: ERR2230091.contigs.RAST.CDS.4888 or ERR2230091.contigs.RAST.CDS.2556
   MetaNetX MNXR93985

4. cysteine synthase (Thiosulfate) (CYSS3r), EC 2.5.1.47
   O-Acetyl-L-serine + Reduced thioredoxin + thiosulfate(2-) <=> Acetate + L-cysteine + H+ + Sulfite + Oxidized thioredoxin  (cytosol)
   Genes: ERR2230091.contigs.RAST.CDS.4415 or ERR2230091.contigs.RAST.CDS.1309
   MetaNetX MNXR82091

5. Cysteine Desulfhydrase (CYSDS), EC 4.4.1.1
   L-cysteine + H2O => Hydrogen sulfide + Ammonium + Pyruvate  (cytosol)
   Genes: ERR2230091.contigs.RAST.CDS.3805 or ERR2230091.contigs.RAST.CDS.3197
   MetaNetX MNXR82085

6. O-acetylhomoserine (thiol)-lyase (AHSERL2), EC 2.5.1.49
   O-Acetyl-L-homoserine + Hydrogen sulfide => Acetate + H+ + L-homocysteine  (cytosol)
   Genes: ERR2230091.contigs.RAST.CDS.4888 or ERR2230091.contigs.RAST.CDS.2556
   MetaNetX MNXR30666

7. 5-MethyltetrahydrofolateL-homocysteine S-methyltransferase (METSr), EC 2.1.1.13
   5-Methyltetrahydrofolate + L-homocysteine <=> H+ + L-methionine + 5,6,7,8-Tetrahydrofolate  (cytosol)
   Genes: (ERR2230091.contigs.RAST.CDS.867 or ERR2230091.contigs.RAST.CDS.2635) or ERR2230091.contigs.RAST.CDS.2624
   MetaNetX MNXR3495

8. Methionine Adenosyltransferase (METAT), EC 2.5.1.6
   ATP + H2O + L-methionine => S-Adenosyl-L-methionine + phosphate + Diphosphate  (cytosol)
   Genes: ERR2230091.contigs.RAST.CDS.428
   Rhea 21083; KEGG R00177; MetaNetX MNXR101407

9. L-methionine-S-oxide reductase, reversible (METSOXR1r), EC 1.8.4.13, 1.8.4.14
   L-Methionine Sulfoxide + Reduced thioredoxin <=> H2O + L-methionine + Oxidized thioredoxin  (cytosol)
   Genes: ERR2230091.contigs.RAST.CDS.3268
   MetaNetX MNXR83306

10. cysteine synthase (CYSS), EC 2.5.1.47
   O-Acetyl-L-serine + Hydrogen sulfide => Acetate + L-cysteine + H+  (cytosol)
   Genes: ERR2230091.contigs.RAST.CDS.4415 or ERR2230091.contigs.RAST.CDS.1309
   MetaNetX MNXR30965

11. O-succinylhomoserine lyase (H2S), irreversible (SHSL2), EC 4.2.99.9
   Hydrogen sulfide + O-Succinyl-L-homoserine => H+ + L-homocysteine + Succinate  (cytosol)
   Genes: ERR2230091.contigs.RAST.CDS.2556 or ERR2230091.contigs.RAST.CDS.4888
   MetaNetX MNXR32404

12. cystathionine b-lyase (CYSTL), EC 4.4.1.8
   L-cystathionine + H2O => L-homocysteine + Ammonium + Pyruvate  (cytosol)
   Genes: ERR2230091.contigs.RAST.CDS.3805 or ERR2230091.contigs.RAST.CDS.3197
   MetaNetX MNXR93712

13. homoserine O-succinyltransferase (HSST), EC 2.3.1.46
   L-homoserine + Succinyl-CoA => CoA + O-Succinyl-L-homoserine  (cytosol)
   Genes: ERR2230091.contigs.RAST.CDS.3236
   MetaNetX MNXR3051

14. Serine acetyltransferase (EC 2.3.1.30) (SERATi)
   Acetyl-CoA + L-serine => O-Acetyl-L-serine + CoA  (cytosol)
   Genes: ERR2230091.contigs.RAST.CDS.4416 or ERR2230091.contigs.RAST.CDS.3678
   MetaNetX MNXR4808

15. L-Serine Ammonia-Lyase Ec:4.3.1.17 (r0060)
   L-serine => Ammonium + Pyruvate  (cytosol)
   Genes: ERR2230091.contigs.RAST.CDS.1925 and ERR2230091.contigs.RAST.CDS.1925
   MetaNetX MNXR84190